A KEGG organism pathway
Organism: Paenibacillus terrae (Prokaryotes > Bacteria > Bacilli > Paenibacillus)
The steps and any description are KEGG's general ones. This genome's genes are matched to them by orthology.

Reaction sequence 1
Step 1: Pyruvate => (S)-2-Acetolactate. (S)-2-Acetolactate + CO2 <=> 2 Pyruvate (R00226, EC 2.2.1.6). Catalysed by acetolactate synthase I/II/III large subunit: HPL003_15480, HPL003_19095; acetolactate synthase I/III small subunit: HPL003_15485.
Step 2: (S)-2-Acetolactate <=> 3-Hydroxy-3-methyl-2-oxobutanoic acid (R05071, EC 1.1.1.86). Catalysed by ketol-acid reductoisomerase: HPL003_15490.
Step 3: 3-Hydroxy-3-methyl-2-oxobutanoic acid => (R)-2,3-Dihydroxy-3-methylbutanoate. (R)-2,3-Dihydroxy-3-methylbutanoate + NADP+ <=> 3-Hydroxy-3-methyl-2-oxobutanoic acid + NADPH + H+ (R04440, EC 1.1.1.86). Catalysed by ketol-acid reductoisomerase: HPL003_15490.
Alternative to steps 2-3: (S)-2-Acetolactate => (R)-2,3-Dihydroxy-3-methylbutanoate. (R)-2,3-Dihydroxy-3-methylbutanoate + NADP+ <=> (S)-2-Acetolactate + NADPH + H+ (R04439, EC 1.1.1.86). Catalysed by ketol-acid reductoisomerase: HPL003_15490.
Step 4: (R)-2,3-Dihydroxy-3-methylbutanoate => 3-Methyl-2-oxobutanoic acid. (R)-2,3-Dihydroxy-3-methylbutanoate <=> 3-Methyl-2-oxobutanoic acid + H2O (R04441, EC 4.2.1.9). Catalysed by dihydroxy-acid dehydratase: HPL003_27650.
Step 5: 3-Methyl-2-oxobutanoic acid <=> L-Valine. L-Valine + 2-Oxoglutarate <=> 3-Methyl-2-oxobutanoic acid + L-Glutamate (R01214, EC 2.6.1.42). Catalysed by branched-chain amino acid aminotransferase: HPL003_00010.
Step 6: New starting compound: 2-Oxobutanoate => (S)-2-Aceto-2-hydroxybutanoate. Pyruvate + 2-Oxobutanoate <=> (S)-2-Aceto-2-hydroxybutanoate + CO2 (R08648, EC 2.2.1.6). Catalysed by acetolactate synthase I/II/III large subunit: HPL003_15480, HPL003_19095; acetolactate synthase I/III small subunit: HPL003_15485.
Step 7: (S)-2-Aceto-2-hydroxybutanoate <=> (R)-3-Hydroxy-3-methyl-2-oxopentanoate (R05069, EC 1.1.1.86). Catalysed by ketol-acid reductoisomerase: HPL003_15490.
Step 8: (R)-3-Hydroxy-3-methyl-2-oxopentanoate => (R)-2,3-Dihydroxy-3-methylpentanoate. (R)-2,3-Dihydroxy-3-methylpentanoate + NADP+ <=> (R)-3-Hydroxy-3-methyl-2-oxopentanoate + NADPH + H+ (R05068, EC 1.1.1.86). Catalysed by ketol-acid reductoisomerase: HPL003_15490.
Step 9: (R)-2,3-Dihydroxy-3-methylpentanoate => (S)-3-Methyl-2-oxopentanoic acid. (R)-2,3-Dihydroxy-3-methylpentanoate <=> (S)-3-Methyl-2-oxopentanoic acid + H2O (R05070, EC 4.2.1.9). Catalysed by dihydroxy-acid dehydratase: HPL003_27650.
Step 10: (S)-3-Methyl-2-oxopentanoic acid <=> L-Isoleucine. L-Isoleucine + 2-Oxoglutarate <=> (S)-3-Methyl-2-oxopentanoic acid + L-Glutamate (R02199, EC 2.6.1.42). Catalysed by branched-chain amino acid aminotransferase: HPL003_00010.

Reaction sequence 2
Step 1: Oxaloacetate + Acetyl-CoA => Citrate. Citrate + CoA <=> Acetyl-CoA + H2O + Oxaloacetate (R00351, EC 2.3.3.1, 2.3.3.5). Catalysed by citrate synthase: HPL003_16225.
Step 2: Citrate => Isocitrate. Citrate <=> cis-Aconitate + H2O (R01325, EC 4.2.1.3). Catalysed by aconitate hydratase: HPL003_11540. Then: Isocitrate <=> cis-Aconitate + H2O (R01900, EC 4.2.1.3). Catalysed by aconitate hydratase: HPL003_11540. Alternatively: Citrate <=> Isocitrate (R01324, EC 4.2.1.3). Catalysed by aconitate hydratase: HPL003_11540.
Step 3: Isocitrate => 2-Oxoglutarate. Isocitrate + NADP+ <=> Oxalosuccinate + NADPH + H+ (R01899, EC 1.1.1.42). Catalysed by isocitrate dehydrogenase: HPL003_16230. Then: Oxalosuccinate <=> 2-Oxoglutarate + CO2 (R00268, EC 1.1.1.42). Catalysed by isocitrate dehydrogenase: HPL003_16230. Alternatively: Isocitrate + NADP+ <=> 2-Oxoglutarate + CO2 + NADPH + H+ (R00267, EC 1.1.1.42). Catalysed by isocitrate dehydrogenase: HPL003_16230.

Reaction sequence 3
Step 1: L-Glutamate => N-Acetyl-L-glutamate. Acetyl-CoA + L-Glutamate <=> CoA + N-Acetyl-L-glutamate (R00259, EC 2.3.1.1). Catalysed by amino-acid N-acetyltransferase: HPL003_25635; glutamate N-acetyltransferase / amino-acid N-acetyltransferase: HPL003_04425.
Step 2: N-Acetyl-L-glutamate => N-Acetyl-L-glutamate 5-phosphate. ATP + N-Acetyl-L-glutamate <=> ADP + N-Acetyl-L-glutamate 5-phosphate (R02649, EC 2.7.2.8). Catalysed by acetylglutamate kinase: HPL003_04420.
Step 3: N-Acetyl-L-glutamate 5-phosphate => N-Acetyl-L-glutamate 5-semialdehyde. N-Acetyl-L-glutamate 5-semialdehyde + Orthophosphate + NADP+ <=> N-Acetyl-L-glutamate 5-phosphate + NADPH + H+ (R03443, EC 1.2.1.38). Catalysed by N-acetyl-gamma-glutamyl-phosphate reductase: HPL003_04435.
Step 4: N-Acetyl-L-glutamate 5-semialdehyde => N-Acetylornithine. N-Acetylornithine + 2-Oxoglutarate <=> N-Acetyl-L-glutamate 5-semialdehyde + L-Glutamate (R02283, EC 2.6.1.11). Catalysed by acetylornithine/N-succinyldiaminopimelate aminotransferase: HPL003_04415.
Step 5: N-Acetylornithine => L-Ornithine. N-Acetylornithine + L-Glutamate <=> L-Ornithine + N-Acetyl-L-glutamate (R02282, EC 2.3.1.35). Catalysed by glutamate N-acetyltransferase / amino-acid N-acetyltransferase: HPL003_04425.

Reaction sequence 4
Step 1: 3-Methyl-2-oxobutanoic acid + Acetyl-CoA => alpha-Isopropylmalate. alpha-Isopropylmalate + CoA <=> Acetyl-CoA + 3-Methyl-2-oxobutanoic acid + H2O (R01213, EC 2.3.3.13). Catalysed by 2-isopropylmalate synthase: HPL003_15495, HPL003_17055, HPL003_20780.
Step 2: alpha-Isopropylmalate => (2R,3S)-3-Isopropylmalate. alpha-Isopropylmalate <=> 2-Isopropylmaleate + H2O (R03968, EC 4.2.1.33). Catalysed by 3-isopropylmalate/(R)-2-methylmalate dehydratase large subunit: HPL003_11240, HPL003_11250, HPL003_23005; 3-isopropylmalate/(R)-2-methylmalate dehydratase small subunit: HPL003_11245, HPL003_23000. Then: (2R,3S)-3-Isopropylmalate <=> 2-Isopropylmaleate + H2O (R04001, EC 4.2.1.33). Catalysed by 3-isopropylmalate/(R)-2-methylmalate dehydratase large subunit: HPL003_11240, HPL003_11250, HPL003_23005; 3-isopropylmalate/(R)-2-methylmalate dehydratase small subunit: HPL003_11245, HPL003_23000.
Step 3: (2R,3S)-3-Isopropylmalate => 4-Methyl-2-oxopentanoate. (2R,3S)-3-Isopropylmalate + NAD+ <=> (2S)-2-Isopropyl-3-oxosuccinate + NADH + H+ (R04426, EC 1.1.1.85). Catalysed by 3-isopropylmalate dehydrogenase: HPL003_11235, HPL003_15500. Then: 4-Methyl-2-oxopentanoate + CO2 <=> (2S)-2-Isopropyl-3-oxosuccinate (R01652). Non-enzymatic.

Reaction sequence 5 (genes listed for only part of it)
Step 1: L-Aspartate => 4-Phospho-L-aspartate. ATP + L-Aspartate <=> ADP + 4-Phospho-L-aspartate (R00480, EC 2.7.2.4). Catalysed by aspartate kinase: HPL003_18445, HPL003_24145.
Step 2: 4-Phospho-L-aspartate => L-Aspartate 4-semialdehyde. L-Aspartate 4-semialdehyde + Orthophosphate + NADP+ <=> 4-Phospho-L-aspartate + NADPH + H+ (R02291, EC 1.2.1.11). Catalysed by aspartate-semialdehyde dehydrogenase: HPL003_18440.
Step 3: L-Aspartate 4-semialdehyde => L-2,4-Diaminobutanoate. L-Glutamate + L-Aspartate 4-semialdehyde <=> 2-Oxoglutarate + L-2,4-Diaminobutanoate (R06977, EC 2.6.1.76). Catalysed by diaminobutyrate-2-oxoglutarate transaminase: HPL003_22390.
Step 4: L-2,4-Diaminobutanoate => N(gamma)-Acetyldiaminobutyrate. Reaction R06978. No gene is listed for this step.
Step 5: N(gamma)-Acetyldiaminobutyrate => Ectoine. Reaction R06979. No gene is listed for this step.

Reaction sequence 6 (genes listed for only part of it)
Step 1: Pyruvate => (R)-2-Methylmalate. Reaction R07399. No gene is listed for this step.
Step 2: (R)-2-Methylmalate => 2-Methylmaleate. (R)-2-Methylmalate <=> 2-Methylmaleate + H2O (R03896, EC 4.2.1.35). Catalysed by 3-isopropylmalate/(R)-2-methylmalate dehydratase large subunit: HPL003_11240, HPL003_11250, HPL003_23005; 3-isopropylmalate/(R)-2-methylmalate dehydratase small subunit: HPL003_11245, HPL003_23000.
Step 3: 2-Methylmaleate => D-erythro-3-Methylmalate. 2-Methylmaleate + H2O <=> D-erythro-3-Methylmalate (R03898, EC 4.2.1.35). Catalysed by 3-isopropylmalate/(R)-2-methylmalate dehydratase large subunit: HPL003_11240, HPL003_11250, HPL003_23005; 3-isopropylmalate/(R)-2-methylmalate dehydratase small subunit: HPL003_11245, HPL003_23000.
Step 4: D-erythro-3-Methylmalate => 2-Oxobutanoate. 2-Oxobutanoate + CO2 + NADH + H+ <=> D-erythro-3-Methylmalate + NAD+ (R00994, EC 1.1.1.85). Catalysed by 3-isopropylmalate dehydrogenase: HPL003_11235, HPL003_15500.

Further reactions
Links 2-Oxoglutarate + L-Phenylalanine and L-Glutamate + Phenylpyruvate. L-Phenylalanine + 2-Oxoglutarate <=> Phenylpyruvate + L-Glutamate (R00694, EC 2.6.1.1). Catalysed by aspartate aminotransferase: HPL003_21790.
Links 2-Oxoglutarate + L-Tyrosine and L-Glutamate + 3-(4-Hydroxyphenyl)pyruvate. L-Tyrosine + 2-Oxoglutarate <=> 3-(4-Hydroxyphenyl)pyruvate + L-Glutamate (R00734, EC 2.6.1.1). Catalysed by aspartate aminotransferase: HPL003_21790.
2-Oxoglutarate => Succinyl-CoA. 2-Oxoglutarate + CoA + NAD+ <=> Succinyl-CoA + CO2 + NADH + H+ (R08549, EC 1.2.1.105). Catalysed by 2-oxoglutarate dehydrogenase E1 component: HPL003_15375; dihydrolipoyl dehydrogenase: HPL003_16435, HPL003_20290, HPL003_23830; 2-oxoglutarate dehydrogenase E2 component (dihydrolipoamide succinyltransferase): HPL003_15380.
2-Oxoadipate => Glutaryl-CoA. 2-Oxoadipate + CoA + NAD+ <=> Glutaryl-CoA + CO2 + NADH + H+ (R01933, EC 1.2.1.-). Catalysed by dihydrolipoyl dehydrogenase: HPL003_16435, HPL003_20290, HPL003_23830; 2-oxoglutarate dehydrogenase E2 component (dihydrolipoamide succinyltransferase): HPL003_15380.
2-Oxoadipate <=> L-2-Aminoadipate. L-2-Aminoadipate + 2-Oxoglutarate <=> 2-Oxoadipate + L-Glutamate (R01939, EC 2.6.1.39). Catalysed by 2-aminoadipate transaminase: HPL003_15770, HPL003_25375.
Pyruvate => Acetyl-CoA. Pyruvate + CoA + NAD+ <=> Acetyl-CoA + CO2 + NADH + H+ (R00209, EC 1.2.1.104). Catalysed by pyruvate dehydrogenase E1 component subunit alpha: HPL003_20275; pyruvate dehydrogenase E1 component subunit beta: HPL003_20280; dihydrolipoyl dehydrogenase: HPL003_16435, HPL003_20290, HPL003_23830; pyruvate dehydrogenase E2 component (dihydrolipoyllysine-residue acetyltransferase): HPL003_20285.
Pyruvate => Acetyl-CoA. 2 Reduced ferredoxin + Acetyl-CoA + CO2 + 2 H+ <=> 2 Oxidized ferredoxin + Pyruvate + CoA (R01196, EC 1.2.7.1). Catalysed by pyruvate ferredoxin oxidoreductase alpha subunit: HPL003_23690; pyruvate ferredoxin oxidoreductase gamma subunit: HPL003_23695.
(S)-2-Acetolactate => (R)-Acetoin. (S)-2-Acetolactate <=> (R)-Acetoin + CO2 (R02948, EC 4.1.1.5). Catalysed by acetolactate decarboxylase: HPL003_19090.
3-Methyl-2-oxobutanoic acid => 2-Methylpropanoyl-CoA. 3-Methyl-2-oxobutanoic acid + CoA + NAD+ <=> 2-Methylpropanoyl-CoA + CO2 + NADH + H+ (R01210, EC 1.2.1.25). Catalysed by 2-oxoisovalerate dehydrogenase E1 component subunit alpha: HPL003_23825; 2-oxoisovalerate dehydrogenase E1 component subunit beta: HPL003_23820; dihydrolipoyl dehydrogenase: HPL003_16435, HPL003_20290, HPL003_23830; 2-oxoisovalerate dehydrogenase E2 component (dihydrolipoyl transacylase): HPL003_23815.
2-Oxobutanoate => Propanoyl-CoA. 2 Oxidized ferredoxin + 2-Oxobutanoate + CoA <=> 2 Reduced ferredoxin + Propanoyl-CoA + CO2 + 2 H+ (R01199, EC 1.2.7.1). Catalysed by pyruvate ferredoxin oxidoreductase alpha subunit: HPL003_23690; pyruvate ferredoxin oxidoreductase gamma subunit: HPL003_23695.
2-Oxobutanoate <=> (S)-2-Aminobutanoate. (S)-2-Aminobutanoate + 2-Oxoglutarate <=> 2-Oxobutanoate + L-Glutamate (R10991, EC 2.6.1.42). Catalysed by branched-chain amino acid aminotransferase: HPL003_00010.
(S)-3-Methyl-2-oxopentanoic acid => (S)-2-Methylbutanoyl-CoA. (S)-3-Methyl-2-oxopentanoic acid + CoA + NAD+ <=> (S)-2-Methylbutanoyl-CoA + CO2 + NADH + H+ (R03171, EC 1.2.1.25). Catalysed by 2-oxoisovalerate dehydrogenase E1 component subunit alpha: HPL003_23825; 2-oxoisovalerate dehydrogenase E1 component subunit beta: HPL003_23820; dihydrolipoyl dehydrogenase: HPL003_16435, HPL003_20290, HPL003_23830; 2-oxoisovalerate dehydrogenase E2 component (dihydrolipoyl transacylase): HPL003_23815.
Oxaloacetate <=> L-Aspartate. L-Aspartate + 2-Oxoglutarate <=> Oxaloacetate + L-Glutamate (R00355, EC 2.6.1.1). Catalysed by aspartate aminotransferase: HPL003_21790.
alpha-Isopropylmalate => (2R,3S)-3-Isopropylmalate. (2R,3S)-3-Isopropylmalate <=> alpha-Isopropylmalate (R10170, EC 4.2.1.33). Catalysed by 3-isopropylmalate/(R)-2-methylmalate dehydratase large subunit: HPL003_11240, HPL003_11250, HPL003_23005; 3-isopropylmalate/(R)-2-methylmalate dehydratase small subunit: HPL003_11245, HPL003_23000.
(2R,3S)-3-Isopropylmalate => 4-Methyl-2-oxopentanoate. (2R,3S)-3-Isopropylmalate + NAD+ <=> 4-Methyl-2-oxopentanoate + CO2 + NADH + H+ (R10052, EC 1.1.1.85). Catalysed by 3-isopropylmalate dehydrogenase: HPL003_11235, HPL003_15500.
4-Methyl-2-oxopentanoate <=> L-Leucine. L-Leucine + 2-Oxoglutarate <=> 4-Methyl-2-oxopentanoate + L-Glutamate (R01090, EC 2.6.1.42). Catalysed by branched-chain amino acid aminotransferase: HPL003_00010.
4-Methyl-2-oxopentanoate => 3-Methylbutanoyl-CoA. 4-Methyl-2-oxopentanoate + CoA + NAD+ <=> 3-Methylbutanoyl-CoA + CO2 + NADH + H+ (R01651, EC 1.2.1.25). Catalysed by 2-oxoisovalerate dehydrogenase E1 component subunit alpha: HPL003_23825; 2-oxoisovalerate dehydrogenase E1 component subunit beta: HPL003_23820; dihydrolipoyl dehydrogenase: HPL003_16435, HPL003_20290, HPL003_23830; 2-oxoisovalerate dehydrogenase E2 component (dihydrolipoyl transacylase): HPL003_23815.
L-Alanine <=> Pyruvate. L-Alanine + Glyoxylate <=> Pyruvate + Glycine (R00369, EC 2.6.1.-). Catalysed by 2-aminoadipate transaminase: HPL003_15770, HPL003_25375.
2-(2'-Methylthio)ethylmalic acid <=> 3-(2'-Methylthio)ethylmalic acid (R08620, EC 4.2.1.170). Catalysed by 3-isopropylmalate/(R)-2-methylmalate dehydratase large subunit: HPL003_11240, HPL003_11250, HPL003_23005.
Links 2-Oxo-5-methylthiopentanoic acid and Homomethionine. 2-Oxo-5-methylthiopentanoic acid + L-Amino acid <=> Homomethionine + 2-Oxo acid (R08622, EC 2.6.1.-). Catalysed by branched-chain amino acid aminotransferase: HPL003_00010.
2-(3'-Methylthio)propylmalic acid <=> 3-(3'-Methylthio)propylmalic acid (R08624, EC 4.2.1.170). Catalysed by 3-isopropylmalate/(R)-2-methylmalate dehydratase large subunit: HPL003_11240, HPL003_11250, HPL003_23005.
Links 2-Oxo-6-methylthiohexanoic acid and Dihomomethionine. 2-Oxo-6-methylthiohexanoic acid + L-Amino acid <=> Dihomomethionine + 2-Oxo acid (R08626, EC 2.6.1.-). Catalysed by branched-chain amino acid aminotransferase: HPL003_00010.
2-(4'-Methylthio)butylmalic acid <=> 3-(4'-Methylthio)butylmalic acid (R08628, EC 4.2.1.170). Catalysed by 3-isopropylmalate/(R)-2-methylmalate dehydratase large subunit: HPL003_11240, HPL003_11250, HPL003_23005.
2-(5'-Methylthio)pentylmalic acid <=> 3-(5'-Methylthio)pentylmalic acid (R08634, EC 4.2.1.170). Catalysed by 3-isopropylmalate/(R)-2-methylmalate dehydratase large subunit: HPL003_11240, HPL003_11250, HPL003_23005.
2-(6'-Methylthio)hexylmalic acid <=> 3-(6'-Methylthio)hexylmalic acid (R08641, EC 4.2.1.170). Catalysed by 3-isopropylmalate/(R)-2-methylmalate dehydratase large subunit: HPL003_11240, HPL003_11250, HPL003_23005.
2-(7'-Methylthio)heptylmalic acid <=> 3-(7'-Methylthio)heptylmalic acid (R08645, EC 4.2.1.170). Catalysed by 3-isopropylmalate/(R)-2-methylmalate dehydratase large subunit: HPL003_11240, HPL003_11250, HPL003_23005.

Name of this pathway: 2-Oxocarboxylic acid metabolism - Paenibacillus terrae
KEGG pathway pta01210
Class: Pathway map

2-Oxocarboxylic acids, also called 2-oxo acids and alpha-keto acids, are the most elementary set of metabolites that includes pyruvate (2-oxopropanoate), 2-oxobutanoate, oxaloacetate (2-oxosuccinate) and 2-oxoglutarate. This diagram illustrates the architecture of chain extension and modification reaction modules for 2-oxocarboxylic acids. The chain extension module RM001 is a tricarboxylic pathway where acetyl-CoA derived carbon is used to extend the chain length by one. The chain modification modules RM002 (including RM032) and RM033, together with a reductive amination step (RC00006 or RC00036), generate basic and branched-chain amino acids, respectively. The modification module RM030 is used in the biosynthesis of glucosinolates, a class of plant secondary metabolites, for conversion to oxime followed by addition of thio-glucose moiety. Furthermore, the chain extension from 2-oxoadipate to 2-oxosuberate is followed by coenzyme B biosynthesis in methonogenic archaea.

Modules complete in this genome
Valine/isoleucine biosynthesis, pyruvate => valine / 2-oxobutanoate => isoleucine (M00019)
Ornithine biosynthesis, glutamate => ornithine (M00028)
Citrate cycle, first carbon oxidation, oxaloacetate => 2-oxoglutarate (M00010)
Citrate cycle, second carbon oxidation, 2-oxoglutarate => oxaloacetate (M00011)
Leucine biosynthesis, 2-oxoisovalerate => 2-oxoisocaproate (M00432)
Pyruvate oxidation, pyruvate => acetyl-CoA (M00307)

Related pathways
Citrate cycle (TCA cycle); Arginine biosynthesis; Alanine, aspartate and glutamate metabolism; Glycine, serine and threonine metabolism; Cysteine and methionine metabolism; Valine, leucine and isoleucine biosynthesis; Lysine biosynthesis; Lysine degradation; Pyruvate metabolism; Propanoate metabolism; Methane metabolism
